bin36_IDBA_re-assembly_contigs.fa_assembly.RAST.mdl (vicru93/Community-scale-metabolic-modelling-in-AD): genome-scale metabolic model of an organism or community that the file does not name
File bin36_IDBA_re-assembly_contigs.fa_assembly.RAST.mdl.xml in the GitHub repository vicru93/Community-scale-metabolic-modelling-in-AD.

The model has 941 reactions, 916 metabolites and 1061 genes. Metabolites by compartment: cytosol 829, extracellular space 87.
The model file names no subsystems; reactions are grouped by the subsystem or pathway that their identifiers have in BiGG, VMH, KEGG or MetaCyc, so a group may be only a fragment of its pathway.

Subsystems (reactions, genes):
- Exchange and demand reactions: 89, 0
- Reactions with no subsystem: 79, 184
- Purine metabolism: 66, 79
- Glycerophospholipid metabolism: 63, 14
- Transport: 45, 85
- Pyrimidine metabolism: 39, 52
- Fatty acid biosynthesis: 25, 5
- Glycine, serine and threonine metabolism: 19, 45
- Arginine and proline metabolism: 18, 32
- Porphyrin and chlorophyll metabolism: 18, 15
- Terpenoid backbone biosynthesis: 17, 14
- Cysteine and methionine metabolism: 16, 15
- Transport, Inner Membrane: 16, 41
- Glycolysis / Gluconeogenesis: 15, 40
- Phenylalanine, tyrosine and tryptophan biosynthesis: 14, 31
- Folate biosynthesis: 13, 27
- Alanine, aspartate and glutamate metabolism: 13, 30
- Valine, leucine and isoleucine biosynthesis: 13, 16
- Lysine biosynthesis: 13, 15
- Pantothenate and CoA biosynthesis: 11, 15
- Transport, extracellular: 11, 16
- Histidine metabolism: 11, 25
- Inorganic Ion Transport and Metabolism: 11, 40
- Ubiquinone and other terpenoid-quinone biosynthesis: 11, 26
- Pyruvate metabolism: 10, 22
- Nicotinate and nicotinamide metabolism: 10, 26
- Thiamine metabolism: 10, 9
- Amino sugar and nucleotide sugar metabolism: 9, 7
- Peptidoglycan biosynthesis: 8, 13
- Fatty acid elongation: 8, 5
- Pentose phosphate pathway: 8, 22
- Valine, leucine and isoleucine degradation: 7, 14
- Benzoate degradation: 7, 18
- Citrate cycle (TCA cycle): 7, 10
- Galactose metabolism: 7, 15
- Sulfur metabolism: 7, 14
- Riboflavin metabolism: 6, 6
- Murein Recycling: 6, 4
- One carbon pool by folate: 6, 10
- Phenylalanine metabolism: 6, 28
- Fatty Acid Degradation: 6, 7
- Propanoate metabolism: 6, 17
- Vitamin B6 metabolism: 6, 6
- superpathway of chorismate metabolism: 5, 6
- Cofactor and Prosthetic Group Biosynthesis: 5, 8
- Streptomycin biosynthesis: 5, 10
- Oxidative Phosphorylation: 4, 6
- Starch and sucrose metabolism: 4, 11
- Nitrogen metabolism: 4, 3
- Glyoxylate and dicarboxylate metabolism: 4, 14
- Biotin metabolism: 4, 6
- Glycerolipid metabolism: 4, 19
- Transport, Outer Membrane Porin: 4, 0
- Pentose and glucuronate interconversions: 3, 6
- Carotenoid biosynthesis: 3, 2
- Fructose and mannose metabolism: 3, 8
- Citric Acid Cycle: 3, 4
- Tryptophan metabolism: 3, 4
- D-Glutamine and D-glutamate metabolism: 3, 8
- beta-Alanine metabolism: 3, 14
- D-Alanine metabolism: 3, 2
- Transport, Mitochondrial: 3, 2
- Amino Acid Metabolism: 2, 17
- Cysteine Metabolism: 2, 8
- Lysine degradation: 2, 1
- Taurine and hypotaurine metabolism: 2, 3
- Carbon fixation in photosynthetic organisms: 2, 6
- Carbon fixation pathways in prokaryotes: 2, 4
- Lipoic acid metabolism: 2, 2
- Murein Biosynthesis: 2, 2
- Methane metabolism: 2, 2
- Fatty acid activation: 2, 3
- adenosylcobalamin biosynthesis II (aerobic): 2, 3
- aerobic respiration I (cytochrome c): 2, 8
- Alternate Carbon Metabolism: 2, 10
- Synthesis and degradation of ketone bodies: 2, 4
- long-chain fatty acid activation: 2, 3
- Nucleotide Salvage Pathway: 2, 2
- thiazole biosynthesis II (aerobic bacteria): 2, 4
- molybdenum cofactor biosynthesis: 2, 4
- Transport, Nuclear: 2, 0
- (aminomethyl)phosphonate degradation: 1, 2
- sporopollenin precursors biosynthesis: 1, 2
- Selenoamino acid metabolism: 1, 2
- L-lysine biosynthesis I: 1, 2
- Peptidoglycan Metabolism: 1, 6
- Inositol phosphate metabolism: 1, 2
- superoxide radicals degradation: 1, 2
- TCA cycle VII (acetate-producers): 1, 2
- Cell Envelope Biosynthesis: 1, 2
- Oxidoreduction of electron transfer metabolites: 1, 8
- rubber biosynthesis: 1, 2
- glycerol degradation V: 1, 2
- Glutathione metabolism: 1, 2
- heterolactic fermentation: 1, 4
- Tyrosine metabolism: 1, 2
- catechol degradation to beta-ketoadipate: 1, 2
- Butanoate metabolism: 1, 3
- Biosynthesis of unsaturated fatty acids: 1, 2
- enterobacterial common antigen biosynthesis: 1, 2
- pyruvate to cytochrome bo oxidase electron transfer: 1, 2
- Methionine and cysteine metabolism: 1, 2
- Nucleotide Metabolism: 1, 2
- Aminobenzoate degradation: 1, 6
- Cofactor and Prosthetic Group Metabolism: 1, 2
- superpathway of purine nucleotides de novo biosynthesis II: 1, 2
- pentose phosphate pathway (oxidative branch) I: 1, 4
- base-degraded thiamine salvage: 1, 1
- pyruvate fermentation to acetate and lactate I: 1, 4
- ATP biosynthesis: 1, 1
- thiamine diphosphate biosynthesis I (E. coli): 1, 2
- biotin biosynthesis II: 1, 2
- superpathway of L-methionine biosynthesis (by sulfhydrylation): 1, 2
- methylerythritol phosphate pathway I: 1, 2
- Entner-Doudoroff pathway III (semi-phosphorylative): 1, 8
- thioredoxin pathway: 1, 4
- biotin biosynthesis I: 1, 2
- thiazole component of thiamine diphosphate biosynthesis I: 1, 4
- aminopropanol phosphate biosynthesis II: 1, 0
- L-lysine degradation VII: 1, 0
- Methionine Metabolism: 1, 0
- Purine and Pyrimidine Biosynthesis: 1, 0
- poly(ribitol phosphate) wall teichoic acid biosynthesis I (B. subtilis): 1, 0
- Teichoic acid biosynthesis: 1, 0
- Fatty acid oxidation: 1, 0
- glycine betaine biosynthesis IV (from glycine): 1, 0
- Fatty Acid Metabolism: 1, 0
- L-valine degradation I: 1, 0

Biomass reaction GramNegativeBiomass: 0.0185166 DNA + 0.520917 Protein + 0.0580167 mRNA + 0.00665309 CoA + 0.00665309 ACP + 0.00665309 NAD + 0.00665309 NADP + 0.00665309 K+ + 0.00665309 Mg + 0.00665309 fe3 + 0.00665309 Ca2+ + 0.00665309 Cl- + 0.00665309 Co2+ + 0.00665309 Cu2+ + 0.00665309 FAD + 0.00665309 Fe2+ + 0.00665309 Mn2+ + 0.00665309 Sulfate + 0.00665309 Zn2+ + 0.00665309 Pyridoxal phosphate + 0.00665309 Riboflavin + 0.00665309 S-Adenosyl-L-methionine + 0.00665309 10-Formyltetrahydrofolate + 0.00665309 Tetrahydrofolate + 0.00665309 5-Methyltetrahydrofolate + 0.00665309 GSH + 0.00665309 Heme + 0.00665309 Siroheme + 0.00665309 Spermidine + 0.00665309 Putrescine + 0.00665309 TPP + 0.00665309 Ubiquinone-8 + 0.00665309 2-Demethylmenaquinone 8 + 0.00665309 Menaquinone 8 + 0.00665309 Calomide + 0.00665309 BIOT + 0.00665309 FMN + 0.00665309 UDP-N-acetylglucosamine + 0.0225795 Stearoylcardiolipin (B. subtilis) + 0.0225795 Phosphatidylglycerol dioctadecanoyl + 0.0225795 phosphatidylethanolamine dioctadecanoyl + 0.00300115 Stearoyllipoteichoic acid (n=24), linked, unsubstituted + 0.00300115 Stearoyllipoteichoic acid (n=24), linked, glucose substituted + 0.00300115 Stearoyllipoteichoic acid (n=24), linked, N-acetyl-D-glucosamine + 0.00300115 Stearoyllipoteichoic acid (n=24), linked, D-alanine substituted + 0.00300115 glycerol teichoic acid (n=45), linked, unsubstituted + 0.00300115 glycerol teichoic acid (n=45), linked, D-ala substituted + 0.00300115 glycerol teichoic acid (n=45), linked, glucose substituted + 0.00300115 tcam + 0.00300115 Bactoprenyl diphosphate + 0.00300115 Peptidoglycan polymer (n subunits) + 40 ATP + 40 H2O => 0.00665309 apo-ACP + 39.9933 Phosphate + 0.00665309 Dimethylbenzimidazole + 0.00665309 Cobinamide + 0.0120046 Peptidoglycan polymer (n-1 subunits) + 40 ADP + 40 H+ + Biomass